One subsystem of StreptococcusAgalactiae.mdl (vicru93/Community-scale-metabolic-modelling-in-AD), a genome-scale metabolic model of an organism or community that the file does not name: 7 reactions and 10 genes.
The model file names no subsystems; reactions are grouped by the subsystem or pathway that their identifiers have in BiGG, VMH, KEGG or MetaCyc, so a group may be only a fragment of its pathway.

1. 3-oxo-glutaryl-[acp] methyl ester synthase
   Malonyl-acyl-carrierprotein- + Malonyl-acp-methyl-ester <-> CO2 + ACP + 3-Ketoglutaryl-ACP-methyl-ester  (cytosol)
   Genes: REF_Streptococcus_agalactiae_RAST.CDS.340 and REF_Streptococcus_agalactiae_RAST.CDS.340_mRNA

2. 3-oxo-glutaryl-[acp] methyl ester reductase, EC 1.1.1.100
   NADPH + H+ + 3-Ketoglutaryl-ACP-methyl-ester <-> NADP + 3-Hydroxyglutaryl-ACP-methyl-ester  (cytosol)
   Genes: REF_Streptococcus_agalactiae_RAST.CDS.339

3. RXN-11477, EC 4.2.1.59
   3-Hydroxyglutaryl-ACP-methyl-ester -> H2O + Enoylglutaryl-ACP-methyl-esters  (cytosol)
   Genes: REF_Streptococcus_agalactiae_RAST.CDS.342_mRNA and REF_Streptococcus_agalactiae_RAST.CDS.600_mRNA and REF_Streptococcus_agalactiae_RAST.CDS.600 and REF_Streptococcus_agalactiae_RAST.CDS.342

4. 3-oxo-pimeloyl-[acp] methyl ester reductase, EC 1.1.1.100
   NADPH + H+ + 3-Ketopimeloyl-ACP-methyl-esters <-> NADP + 3-hydroxypimeloyl-ACP-methyl-esters  (cytosol)
   Genes: REF_Streptococcus_agalactiae_RAST.CDS.339

5. RXN-11481, EC 4.2.1.59
   3-hydroxypimeloyl-ACP-methyl-esters -> H2O + Enoylpimeloyl-ACP-methyl-esters  (cytosol)
   Genes: REF_Streptococcus_agalactiae_RAST.CDS.342_mRNA and REF_Streptococcus_agalactiae_RAST.CDS.600_mRNA and REF_Streptococcus_agalactiae_RAST.CDS.600 and REF_Streptococcus_agalactiae_RAST.CDS.342

6. RXN-11482, EC 1.3.1.10
   NADPH + H+ + Enoylpimeloyl-ACP-methyl-esters <-> NADP + O-[S-(6-methoxycarbonylhexanoyl)pantetheine-4'-phosphoryl]-L-serine(1-) residue  (cytosol)
   Genes: REF_Streptococcus_agalactiae_RAST.CDS.337

7. biotin synthase, EC 2.8.1.6
   2 S-Adenosyl-L-methionine + L-Cysteine + Dethiobiotin -> L-Alanine + 2 L-Methionine + BIOT + 2 5'-Deoxyadenosine  (cytosol)
   Genes: REF_Streptococcus_agalactiae_RAST.CDS.461 and REF_Streptococcus_agalactiae_RAST.CDS.461_mRNA

Subsystem: biotin biosynthesis I